Pathway: Degradation of aromatic compounds - Aureibaculum algae
KEGG pathway fbe01220
Organism: Aureibaculum algae (Prokaryotes > Bacteria > Bacteroidota > Aureibaculum)
Derived from the reference map by orthology, which does not show that the pathway is active here.
Class: Pathway map

[Reactions]
* 2-Hydroxymuconate semialdehyde => 2-Hydroxymuconate. 2-Hydroxymuconate semialdehyde + NAD+ + H2O <=> 2-Hydroxymuconate + NADH + H+ (R02762, EC 1.2.1.85). Catalysed by aminomuconate-semialdehyde/2-hydroxymuconate-6-semialdehyde dehydrogenase: FF125_14715.
* 2-Hydroxy-5-methyl-cis,cis-muconic semialdehyde => 2-Hydroxy-5-methyl-cis,cis-muconate. 2-Hydroxy-5-methyl-cis,cis-muconic semialdehyde + NAD+ + H2O <=> 2-Hydroxy-5-methyl-cis,cis-muconate + NADH + H+ (R05353, EC 1.2.1.85). Catalysed by aminomuconate-semialdehyde/2-hydroxymuconate-6-semialdehyde dehydrogenase: FF125_14715.
* 2-Oxo-2,3-dihydrofuran-5-acetate => 3-Oxoadipate. 2-Oxo-2,3-dihydrofuran-5-acetate + H2O <=> 3-Oxoadipate (R02991, EC 3.1.1.24). Catalysed by 3-oxoadipate enol-lactonase: FF125_00065.
* 3,4-Dihydroxybenzoate => 3-Carboxy-cis,cis-muconate. 3,4-Dihydroxybenzoate + Oxygen <=> 3-Carboxy-cis,cis-muconate (R01631, EC 1.13.11.3). Catalysed by protocatechuate 3,4-dioxygenase, beta subunit: FF125_13545.
* epsilon-Caprolactone => 6-Hydroxyhexanoic acid. epsilon-Caprolactone + H2O <=> 6-Hydroxyhexanoic acid (R03751, EC 3.1.1.17). Catalysed by gluconolactonase: FF125_04690.
